Oscillatoria-nigro-viridis (paromita98/RECONSTRUCTION-OF-GENOME-SCALE-METABOLIC-MODEL): pyruvate fermentation to acetate VIII
Organism: an organism or community that the file does not name
6 reactions and 3 genes.

1. pyruvate:thiamin diphosphate acetaldehydetransferase (decarboxylating) (rxn00011_c0), EC 2.2.1.6, 4.1.3.18
   H+ + Pyruvate + TPP -> CO2 + 2-Hydroxyethyl-ThPP  (cytosol)
   Genes: NC_019729_1_1106885_1108567 or NC_019729_1_151868_150264

2. rxn00544 (rxn00544_c0), EC 4.1.1.1
   TPP + Acetaldehyde <-> 2-Hydroxyethyl-ThPP  (cytosol)

3. pyruvate carboxy-lyase (acetaldehyde-forming) (rxn00168_c0), EC 4.1.1.1
   H+ + Pyruvate -> CO2 + Acetaldehyde  (cytosol)

4. Acetaldehyde:NADP+ oxidoreductase (rxn00507_c0), EC 1.2.1.4
   H2O + NADP + Acetaldehyde -> 2 H+ + NADPH + Acetate  (cytosol)
   Genes: NC_019729_1_3263747_3262245

5. 6-Oxohexanoate:NADP oxidoreductase (rxn03455_c0), EC 1.2.1.4
   H2O + NADP + 6-Oxohexanoate <-> 2 H+ + NADPH + Adipate  (cytosol)
   Genes: NC_019729_1_3263747_3262245

6. 4-Methyl-2-oxopentanoate decarboxylase (rxn13209_c0), EC 4.1.1.1
   H+ + 4MOP -> CO2 + 3-Methylbutanal  (cytosol)